MetaCyc:guanosine ribonucleotides de novo biosynthesis in Arabidopsis thaliana
Subsystem of Model Exported from COBRA Toolbox (emilpaulitz/PCM), a genome-scale metabolic model of Arabidopsis thaliana. It holds 8 reactions and 5 genes.

- Adenosine 5-triphosphate + Guanosine diphosphate + 0.00342846 prot_O49203 → Adenosine 5-diphosphate + Guanosine triphosphate in the chloroplast. ATP:GDP phosphotransferase (EC 2.7.4.6), encoded by NDPK3 [At4g11010].
- Adenosine 5-diphosphate + 2 H+, proton + Guanosine diphosphate + 0.126103 prot_Q94JM2 → Adenosine 5-triphosphate + GMP in the chloroplast. ATP:GMP phosphotransferase (reversible) (EC 2.7.4.8), encoded by AT3G06200 [At3g06200]. Imported from aragem model, gpr from Uniprot
- Adenosine 5-triphosphate + Guanosine diphosphate + 0.00692779 prot_F4JPD8 → Adenosine 5-diphosphate + Guanosine triphosphate in the chloroplast. ATP:GDP phosphotransferase (EC 2.7.4.6), encoded by AT4G23895 [At4g23895].
- Adenosine 5-triphosphate + Guanosine diphosphate + 0.00343365 prot_Q8LAH8 → Adenosine 5-diphosphate + Guanosine triphosphate in the chloroplast. ATP:GDP phosphotransferase (EC 2.7.4.6), encoded by AT4G23900 [At4g23900].
- Adenosine 5-triphosphate + Guanosine diphosphate + 0.00340394 prot_O64903 → Adenosine 5-diphosphate + Guanosine triphosphate in the chloroplast. ATP:GDP phosphotransferase (EC 2.7.4.6), encoded by NDPK2 [At5g63310].
- Adenosine 5-triphosphate + GMP + 0.126103 prot_Q94JM2 → Adenosine 5-diphosphate + 2 H+, proton + Guanosine diphosphate in the chloroplast. ATP:GMP phosphotransferase (EC 2.7.4.8), encoded by AT3G06200 [At3g06200]. Imported from aragem model, gpr from Uniprot
- H2O, water + H+, proton + Inosine 5-Monophosphate + NAD+ + 0.306794 prot_standard → NADH + Xanthosine 5'-phosphate in the chloroplast. IMP:NAD+ oxidoreductase (EC 1.1.1.205), no gene assigned. Evidence and GPR from Uniprot or BRENDA
- NADH + Xanthosine 5'-phosphate + 0.306794 prot_standard → H2O, water + H+, proton + Inosine 5-Monophosphate + NAD+ in the chloroplast. IMP:NAD+ oxidoreductase (reversible) (EC 1.1.1.205), no gene assigned. Evidence and GPR from Uniprot or BRENDA